Cell wall biosynthesis in Lactobacillus ruminis ATCC 25644
Subsystem of AGORA 1.03 Lactobacillus ruminis ATCC 25644, a genome-scale metabolic model of Lactobacillus ruminis ATCC 25644. It holds 41 reactions and 22 genes.

1. D-alanine-polyphosphoribitol ligase
   45 D-alanine + 45 ATP + Prenol-45n teichoic acid → 45 AMP + 45 H2O + 45 Diphosphate + Prenol-45n teichoic acid-alanine substituted  (cytosol)
   Genes: 525362.3.peg.183 and 525362.3.peg.184 and 525362.3.peg.185 and 525362.3.peg.186

2. glucosamine-1-phosphate N-acetyltransferase, EC 2.3.1.157, 2.3.1.4
   Acetyl-CoA + D-Glucosamine 1-phosphate → N-Acetyl-D-glucosamine 1-phosphate + CoA + H+  (cytosol)
   Genes: 525362.3.peg.1867

3. glutamine synthetase (uaaAgld), EC 6.3.1.2
   ATP + Ammonium + Undecaprenyl-diphospho-N-acetylmuramoyl-(N-acetylglucosamine)-L-alanyl-D-glutamyl-L-lysyl-D-alanyl-D-alanine → ADP + H+ + phosphate + Undecaprenyl-diphospho-N-acetylmuramoyl-(N-acetylglucosamine)-L-alanyl-D-glutaminyl-L-lysyl-D-alanyl-D-alanine  (cytosol)
   Genes: 525362.3.peg.1489

4. Hexadecanoyl(palmitoyl)-glycerol-3-phosphate O-acyltransferase
   Glycerol 3-phosphate + fa6coa,Iso-C16:0 CoA Isohexadecanoyl-CoA ⇌ 1-hexadecanoyl-sn-glycerol 3-phosphate + CoA  (cytosol)
   Genes: 525362.3.peg.1516 and 525362.3.peg.977

5. phosphoglucosamine mutase, EC 5.4.2.10
   D-Glucosamine 1-phosphate ⇌ D-Glucosamine 6-phosphate  (cytosol)
   Genes: 525362.3.peg.1721 or 525362.3.peg.420

6. Stearoyl-glycerol-3-phosphate O-acyltransferase
   Glycerol 3-phosphate + Stearoyl-CoA (n-C18:0CoA) → 1-octadecanoyl-sn-glycerol 3-phosphate + CoA  (cytosol)
   Genes: 525362.3.peg.1516 and 525362.3.peg.977

7. Tetradecanoyl-CoA(myristoyl)-glycerol-3-phosphate O-acyltransferase
   Glycerol 3-phosphate + Tetradecanoyl-CoA (n-C14:0CoA) ⇌ 1-tetradecanoyl-sn-glycerol 3-phosphate + CoA  (cytosol)
   Genes: 525362.3.peg.1516 and 525362.3.peg.977

8. DTDP-4-Dehydrorhamnose 3, 5-Epimerase, EC 5.1.3.13
   dTDP-4-dehydro-6-deoxy-alpha-D-glucose(2-) → dTDP-4-dehydro-6-deoxy-L-mannose(2-)  (cytosol)
   Genes: 525362.3.peg.554

9. Myristoyl-lipoteichoic acid synthesis n=24 unlinked D-alanine substituted
   24 D-alanine + 24 ATP + Myristoyllipoteichoic acid (n=24), linked, unsubstituted → 24 AMP + 24 H2O + Myristoyllipoteichoic acid (n=24), linked, D-alanine substituted + 24 Diphosphate  (cytosol)
   Genes: 525362.3.peg.183

10. Palmitoyl-lipoteichoic acid synthesis n=24 unlinked D-alanine substituted
   24 D-alanine + 24 ATP + Palmitoyllipoteichoic acid (n=24), linked, unsubstituted → 24 AMP + 24 H2O + Palmitoyllipoteichoic acid (n=24), linked, D-alanine substituted + 24 Diphosphate  (cytosol)
   Genes: 525362.3.peg.183

11. Stearoyl-lipoteichoic acid synthesis n=24 unlinked D-alanine substituted
   24 D-alanine + 24 ATP + Stearoyllipoteichoic acid (n=24), linked, unsubstituted → 24 AMP + 24 H2O + 24 Diphosphate + Stearoyllipoteichoic acid (n=24), linked, D-alanine substituted  (cytosol)
   Genes: 525362.3.peg.183

12. Anteisopentadecanoyl-lipoteichoic acid synthesis n=24 unlinked D-alanine substituted
   Anteisopentadecanoyllipoteichoic acid (n=24), linked, unsubstituted + 24 D-alanine + 24 ATP → Anteisopentadecanoyllipoteichoic acid (n=24), linked, D-alanine substituted + 24 AMP + 24 H2O + 24 Diphosphate  (cytosol)
   Genes: 525362.3.peg.183

13. Anteisoheptadecanoyl-lipoteichoic acid synthesis n=24 unlinked D-alanine substituted
   Anteisoheptadecanoyllipoteichoic acid (n=24), linked, unsubstituted + 24 D-alanine + 24 ATP → Anteisoheptadecanoyllipoteichoic acid (n=24), linked, D-alanine substituted + 24 AMP + 24 H2O + 24 Diphosphate  (cytosol)
   Genes: 525362.3.peg.183

14. Isotetradecanoyl-lipoteichoic acid synthesis n=24 unlinked D-alanine substituted
   24 D-alanine + 24 ATP + Isotetradecanoyllipoteichoic acid (n=24), linked, unsubstituted → 24 AMP + 24 H2O + Isotetradecanoyllipoteichoic acid (n=24), linked, D-alanine substituted + 24 Diphosphate  (cytosol)
   Genes: 525362.3.peg.183

15. Isopentadecanoyl-lipoteichoic acid synthesis n=24 unlinked D-alanine substituted
   24 D-alanine + 24 ATP + Isopentadecanoyllipoteichoic acid (n=24), linked, unsubstituted → 24 AMP + 24 H2O + Isopentadecanoyllipoteichoic acid (n=24), linked, D-alanine substituted + 24 Diphosphate  (cytosol)
   Genes: 525362.3.peg.183

16. Isohexadecanoyl-lipoteichoic acid synthesis n=24 unlinked D-alanine substituted
   24 D-alanine + 24 ATP + Isohexadecanoyllipoteichoic acid (n=24), linked, unsubstituted → 24 AMP + 24 H2O + Isohexadecanoyllipoteichoic acid (n=24), linked, D-alanine substituted + 24 Diphosphate  (cytosol)
   Genes: 525362.3.peg.183

17. Isoheptadecanoyl-lipoteichoic acid synthesis n=24 unlinked D-alanine substituted
   24 D-alanine + 24 ATP + Isoheptadecanoyllipoteichoic acid (n=24), linked, unsubstituted → 24 AMP + 24 H2O + Isoheptadecanoyllipoteichoic acid (n=24), linked, D-alanine substituted + 24 Diphosphate  (cytosol)
   Genes: 525362.3.peg.183

18. myristoyl-lipoteichoic acid synthesis (n=24), linked, N-acetylglucosamine substituted
   Myristoyllipoteichoic acid (n=24), linked, unsubstituted + 24 UDP-N-acetyl-alpha-D-glucosamine(2-) ⇌ 24 H+ + Myristoyllipoteichoic acid (n=24), linked, N-acetyl-D-glucosamine + 24 UDP  (cytosol)
   Genes: 525362.3.peg.1696

19. palmitoyl-lipoteichoic acid synthesis (n=24), linked, N-acetylglucosamine substituted
   Palmitoyllipoteichoic acid (n=24), linked, unsubstituted + 24 UDP-N-acetyl-alpha-D-glucosamine(2-) ⇌ 24 H+ + Palmitoyllipoteichoic acid (n=24), linked, N-acetyl-D-glucosamine + 24 UDP  (cytosol)
   Genes: 525362.3.peg.1696

20. stearoyl-lipoteichoic acid synthesis (n=24), linked, N-acetylglucosamine substituted
   Stearoyllipoteichoic acid (n=24), linked, unsubstituted + 24 UDP-N-acetyl-alpha-D-glucosamine(2-) ⇌ 24 H+ + Stearoyllipoteichoic acid (n=24), linked, N-acetyl-D-glucosamine + 24 UDP  (cytosol)
   Genes: 525362.3.peg.1696

21. anteisopentadecanoyl-lipoteichoic acid synthesis (n=24), linked, N-acetylglucosamine substituted
   Anteisopentadecanoyllipoteichoic acid (n=24), linked, unsubstituted + 24 UDP-N-acetyl-alpha-D-glucosamine(2-) ⇌ Anteisopentadecanoyllipoteichoic acid (n=24), linked, N-acetyl-D-glucosamine + 24 H+ + 24 UDP  (cytosol)
   Genes: 525362.3.peg.1696

22. anteisoheptadecanoyl-lipoteichoic acid synthesis (n=24), linked, N-acetylglucosamine substituted
   Anteisoheptadecanoyllipoteichoic acid (n=24), linked, unsubstituted + 24 UDP-N-acetyl-alpha-D-glucosamine(2-) ⇌ Anteisoheptadecanoyllipoteichoic acid (n=24), linked, N-acetyl-D-glucosamine + 24 H+ + 24 UDP  (cytosol)
   Genes: 525362.3.peg.1696

23. isotetradecanoyl-lipoteichoic acid synthesis (n=24), linked, N-acetylglucosamine substituted
   Isotetradecanoyllipoteichoic acid (n=24), linked, unsubstituted + 24 UDP-N-acetyl-alpha-D-glucosamine(2-) ⇌ 24 H+ + Isotetradecanoyllipoteichoic acid (n=24), linked, N-acetyl-D-glucosamine + 24 UDP  (cytosol)
   Genes: 525362.3.peg.1696

24. isopentadecanoyl-lipoteichoic acid synthesis (n=24), linked, N-acetylglucosamine substituted
   Isopentadecanoyllipoteichoic acid (n=24), linked, unsubstituted + 24 UDP-N-acetyl-alpha-D-glucosamine(2-) ⇌ 24 H+ + Isopentadecanoyllipoteichoic acid (n=24), linked, N-acetyl-D-glucosamine + 24 UDP  (cytosol)
   Genes: 525362.3.peg.1696

25. isohexadecanoyl-lipoteichoic acid synthesis (n=24), linked, N-acetylglucosamine substituted
   Isohexadecanoyllipoteichoic acid (n=24), linked, unsubstituted + 24 UDP-N-acetyl-alpha-D-glucosamine(2-) ⇌ 24 H+ + Isohexadecanoyllipoteichoic acid (n=24), linked, N-acetyl-D-glucosamine + 24 UDP  (cytosol)
   Genes: 525362.3.peg.1696

26. isoheptadecanoyl-lipoteichoic acid synthesis (n=24), linked, N-acetylglucosamine substituted
   Isoheptadecanoyllipoteichoic acid (n=24), linked, unsubstituted + 24 UDP-N-acetyl-alpha-D-glucosamine(2-) ⇌ 24 H+ + Isoheptadecanoyllipoteichoic acid (n=24), linked, N-acetyl-D-glucosamine + 24 UDP  (cytosol)
   Genes: 525362.3.peg.1696

27. UDP-N-acetylenolpyruvoylglucosamine reductase, EC 1.3.1.98
   H+ + NADPH + UDP-N-acetyl-3-O-(1-carboxyvinyl)-D-glucosamine → NADP+ + UDP-N-acetylmuramate  (cytosol)
   Genes: 525362.3.peg.1763

28. UDP-N-acetylmuramoyl-L-alanine synthetase, EC 6.3.2.8
   L-alanine + ATP + UDP-N-acetylmuramate → ADP + H+ + phosphate + UDP-N-acetylmuramoyl-L-alanine  (cytosol)
   Genes: 525362.3.peg.1169

29. UDP-N-acetylmuramoyl-L-alanyl-D-glutamate synthetase, EC 6.3.2.9
   ATP + D-Glutamate + UDP-N-acetylmuramoyl-L-alanine → ADP + H+ + phosphate + UDP-N-acetylmuramoyl-L-alanyl-D-glutamate  (cytosol)
   Genes: 525362.3.peg.1422

30. UDP-N-acetylmuramoyl-L-alanyl-D-glutamyl-meso-2,6-diaminopimelate synthetase, EC 6.3.2.13
   meso-2,6-Diaminoheptanedioate + ATP + UDP-N-acetylmuramoyl-L-alanyl-D-glutamate → ADP + H+ + phosphate + UDP-N-acetylmuramoyl-L-alanyl-D-gamma-glutamyl-meso-2,6-diaminopimelate  (cytosol)
   Genes: 525362.3.peg.1420

31. UDP-N-acetylmuramoyl-L-alanyl-D-glutamyl-meso-2,6-diaminopimeloyl-D-alanyl-D-alanine synthetase, EC 6.3.2.10
   D-Alanyl-D-alanine + ATP + UDP-N-acetylmuramoyl-L-alanyl-D-gamma-glutamyl-meso-2,6-diaminopimelate → ADP + H+ + phosphate + UDP-N-acetylmuramoyl-L-alanyl-D-glutamyl-meso-2,6-diaminopimeloyl-D-alanyl-D-alanine  (cytosol)
   Genes: 525362.3.peg.1991

32. phospho-N-acetylmuramoyl-pentapeptide-transferase (meso-2,6-diaminopimelate), EC 2.7.8.13
   Undecaprenyl phosphate + UDP-N-acetylmuramoyl-L-alanyl-D-glutamyl-meso-2,6-diaminopimeloyl-D-alanyl-D-alanine → Undecaprenyl-diphospho-N-acetylmuramoyl-L-alanyl-D-glutamyl-meso-2,6-diaminopimeloyl-D-alanyl-D-alanine + UMP  (cytosol)
   Genes: 525362.3.peg.1421

33. UDP-N-acetylglucosamine-N-acetylmuramyl-(pentapeptide)pyrophosphoryl-undecaprenol N-acetylglucosamine transferase, EC 2.4.1.227
   UDP-N-acetyl-alpha-D-glucosamine(2-) + Undecaprenyl-diphospho-N-acetylmuramoyl-L-alanyl-D-glutamyl-meso-2,6-diaminopimeloyl-D-alanyl-D-alanine → H+ + Undecaprenyl-diphospho-N-acetylmuramoyl-(N-acetylglucosamine)-L-ala-D-glu-meso-2,6-diaminopimeloyl-D-ala-D-ala + UDP  (cytosol)
   Genes: 525362.3.peg.1423

34. glutamine synthetase (uaagmda), EC 6.3.1.2
   ATP + Ammonium + Undecaprenyl-diphospho-N-acetylmuramoyl-(N-acetylglucosamine)-L-ala-D-glu-meso-2,6-diaminopimeloyl-D-ala-D-ala → ADP + H+ + phosphate + Undecaprenyl-diphospho-N-acetylmuramoyl-(N-acetylglucosamine)-L-alanyl-D-glutaminyl-meso-2,6-diaminopimeloyl-D-alanyl-D-alanine  (cytosol)
   Genes: 525362.3.peg.1489

35. Peptidoglycan subunit synthesis
   Peptidoglycan polymer (n-1 subunits) + H+ + Undecaprenyl-diphospho-N-acetylmuramoyl-(N-acetylglucosamine)-L-ala-D-glu-meso-2,6-diaminopimeloyl-D-ala-D-ala → Peptidoglycan polymer (n subunits) + CO2 + Undecaprenyl diphosphate  (cytosol)
   Genes: 525362.3.peg.1194 or 525362.3.peg.932

36. undecaprenyl-diphosphatase
   H2O + Undecaprenyl diphosphate → H+ + phosphate + Undecaprenyl phosphate  (cytosol)
   Genes: 525362.3.peg.1973

37. UDP-N-acetylglucosamine:undecaprenylphosphate N-acetylglucosamine -1-phosphate transferase
   UDP-N-acetyl-alpha-D-glucosamine(2-) + Undecaprenyl phosphate → UMP + Undecaprenyl diphospho N-acetyl-glucosamine  (cytosol)
   Genes: 525362.3.peg.1696

38. phospho-N-acetylmuramoyl-pentapeptide-transferase (gamma-glutamate), EC 2.7.8.13
   UDP-N-acetylmuramoyl-L-alanyl-gamma-D-glutamyl-L-lysyl-D-alanyl-D-alanine + Undecaprenyl phosphate → Undecaprenyl-diphospho-N-acetylmuramoyl-L-alanyl-gamma-D-glutamyl-L-lysyl-D-alanyl-D-alanine + UMP  (cytosol)
   Genes: 525362.3.peg.1421

39. UDP-N-acetylglucosamine-N-acetylmuramyl-(pentapeptide)pyrophosphoryl-undecaprenol N-acetylglucosamine transferase, EC 2.4.1.227
   Undecaprenyl-diphospho-N-acetylmuramoyl-L-alanyl-gamma-D-glutamyl-L-lysyl-D-alanyl-D-alanine + UDP-N-acetyl-alpha-D-glucosamine(2-) → H+ + Undecaprenyl-diphospho-N-acetylmuramoyl-(N-acetylglucosamine)-L-alanyl-gamma-D-glutamyl-L-lysyl-D-alanyl-D-alanine + UDP  (cytosol)
   Genes: 525362.3.peg.1423

40. glutamine synthetase (uaaGgla), EC 6.3.1.2, 6.3.5.-
   ATP + Ammonium + Undecaprenyl-diphospho-N-acetylmuramoyl-(N-acetylglucosamine)-L-alanyl-gamma-D-glutamyl-L-lysyl-D-alanyl-D-alanine → ADP + H+ + phosphate + Undecaprenyl-diphospho-N-acetylmuramoyl-(N-acetylglucosamine)-L-alanyl-D-isoglutaminyl-L-lysyl-D-alanyl-D-alanine  (cytosol)
   Genes: 525362.3.peg.1489

41. Undecaprenyl diphosphate synthase, EC 2.5.1, 2.5.1.31, 2.5.1.
   Farnesyl diphosphate + 8 Isopentenyl diphosphate → 8 Diphosphate + Undecaprenyl diphosphate  (cytosol)

Genes: 525362.3.peg.1696, 525362.3.peg.183, 525362.3.peg.184, 525362.3.peg.185, 525362.3.peg.186, 525362.3.peg.1867, 525362.3.peg.1489, 525362.3.peg.1516, 525362.3.peg.977, 525362.3.peg.1421, 525362.3.peg.1194, 525362.3.peg.932, 525362.3.peg.1721, 525362.3.peg.420, 525362.3.peg.554, 525362.3.peg.1420, 525362.3.peg.1423, 525362.3.peg.1422, 525362.3.peg.1169, 525362.3.peg.1763, 525362.3.peg.1973, 525362.3.peg.1991